One subsystem of AGORA2 Escherichia coli 10 0821, a genome-scale metabolic model of Escherichia coli 10 0821, version 2.01: 8 reactions and 9 genes.

reaction | equation | compartment | EC | gene rule | PMID
CMP-N-acetylneuraminate:alpha-N-acetylneuraminyl-2,3-beta-D-galactoside alpha-2,8-N-acetylneuraminyltransferase | CMP-N-acetyl-beta-neuraminate(2-) + alpha-N-acetylneuraminosyl-(2->3)-beta-D-galactosyl-(1->4)-beta-D-glucosylceramide(1-) <-> CMP + GD3 + proton | cytosol | - | WP_000347215.1 or BD73_RS20225 | -
CMP-N-acetylneuraminate:alpha-N-acetylneuraminyl-2,3-beta-D-galactoside alpha-2,8-N-acetylneuraminyltransferase | alpha-N-Acetylneuraminyl-2,3-beta-D-galactosyl-R + CMP-N-acetyl-beta-neuraminate(2-) <-> alpha-N-Acetylneuraminyl-2,8-alpha-N-acetylneuraminyl-2,3-beta-D- galactosyl-R + CMP + proton | cytosol | - | BD73_RS20225 or WP_000347215.1 | -
Acylneuraminyl hydrolase | N-acetylneuraminate + GT1b <-> GQ1 + Water | cytosol | - | WP_000871478.1 | -
Acylneuraminyl hydrolase | N-acetylneuraminate + D-galactosyl-N-acylsphingosine + proton <-> N-Acetylneuraminyl-Galactosylceramide + Water | cytosol | - | WP_000871478.1 | -
beta-L-galactose-1-phosphate phosphohydrolase | D-galactopyranose 1-phosphate + Water <-> L-Galactose + hydrogenphosphate | cytosol | - | WP_001302045.1 | -
Dolichyl-beta-D-mannosyl-phosphate dolichylphosphohydrolase | Dolichyl phosphate D-mannose, human liver homolog + 10 Water <-> dolichyl phosphate(2-) + 10 proton + 10 D-Mannose | cytosol | - | WP_001302384.1 | -
D-Galactosyl-N-acetyl-D-galactosaminyl-(N-acetylneuraminyl)-D- galactosyl-D-glucosylceramide galactohydrolase | ganglioside GM1 + Water <-> N-Acetyl-D-galactosaminyl-1,4-beta-N-acetylneuraminyl-2,3-alpha-D- galactosyl-1,4-beta-D-glucosylceramide + D-Galactose | cytosol | - | WP_000177948.1 or BD73_RS20615 | -
UDP-alpha-D-galactose:D-galactosyl-(1->4)-beta-D-glucosyl-R 3-beta-galactosyltransferase | D-Galactosyl-1,4-beta-D-glucosyl-R + UDP-D-galactose(2-) <-> D-Galactosyl-1,3-beta-D-galactosyl-1,4-beta-D-glucosyl-R + proton + UDP | cytosol | - | WP_000139661.1 or BD73_RS21635 | -

Subsystem: N-glycan degradation